Pentose phosphate pathway in Malacoplasma penetrans HF-2
Subsystem of 272633.4 (emmamglass/ProbioticsAndWomensHealth), a genome-scale metabolic model of Malacoplasma penetrans HF-2. It holds 9 reactions and 9 genes.
The model file names no subsystems; reactions are grouped by the subsystem or pathway that their identifiers have in BiGG, VMH, KEGG or MetaCyc, so a group may be only a fragment of its pathway.
Gene identifiers with a prefix, such as mpe:MYPE680, appear to be sequence matches in KEGG and can belong to other species.

1. 5-phosphoribose isomerase, EC 5.3.1.6
   ribose-5-phosphate ⇌ D-Ribulose5-phosphate  (cytosol)
   Genes: mpe:MYPE680

2. Erythrose-4-Phosphate Epimerase, EC 5.1.3.1
   D-Ribulose5-phosphate ⇌ D-Xylulose5-phosphate  (cytosol)
   Genes: mpe:MYPE3050 or mpe:MYPE4460

3. Transketolase, EC 2.2.1.1
   D-Xylulose5-phosphate + alpha-D-Ribose 5-phosphate ⇌ Sedoheptulose7-phosphate + Glyceraldehyde3-phosphate  (cytosol)
   Genes: mpe:MYPE770 or mpe:MYPE4510

4. 2-Deoxy-D-Ribose-5-Phosphate Acetaldehyde-Lyase (D-Glyceraldehyde-3-Phosphate-Forming), EC 4.1.2.4
   deoxyribose-5-phosphate ⇌ Acetaldehyde + Glyceraldehyde3-phosphate  (cytosol)
   Genes: mpe:MYPE1170

5. D-Fructose 6-phosphate:D-glyceraldehyde-3-phosphate glycolaldehyde transferase, EC 2.2.1.1
   D-Xylulose5-phosphate + D-Erythrose4-phosphate ⇌ Glyceraldehyde3-phosphate + 6-O-phosphonato-beta-D-fructofuranose  (cytosol)
   Genes: mpe:MYPE770 or mpe:MYPE4510

6. Sedoheptulose-7-Phosphate:D-Glyceraldehyde-3-Phosphate Glyceronetransferase, EC 2.2.1.2
   Glyceraldehyde3-phosphate + Sedoheptulose7-phosphate ⇌ D-fructose-6-phosphate + D-Erythrose4-phosphate  (cytosol)

7. Phosphogluconate Dehydrogenase (Decarboxylating), EC 1.1.1.351, 1.1.1.44
   6-Phospho-D-gluconate + NADP ⇌ NADPH + CO2 + D-Ribulose5-phosphate  (cytosol)
   Genes: mpe:MYPE4260

8. 5-phosphoribose pyrophosphorylase, EC 2.7.6.1
   ATP + ribose-5-phosphate ⇌ AMP + H+ + PRPP  (cytosol)
   Genes: mpe:MYPE9450

9. Phosphoglucomutase, EC 5.4.2.2, 5.4.2.7
   Ribose 1-phosphate ⇌ alpha-D-Ribose 5-phosphate  (cytosol)
   Genes: stur:STURON_00823

Genes: mpe:MYPE680, mpe:MYPE1170, mpe:MYPE3050, mpe:MYPE4460, mpe:MYPE9450, stur:STURON_00823, mpe:MYPE770, mpe:MYPE4510, mpe:MYPE4260